# ABC transporters - Burkholderia sp. FERM BP-3421
KEGG pathway burf02010
Organism: Burkholderia sp. FERM BP-3421 (Prokaryotes > Bacteria > Betaproteobacteria > Burkholderia)
The steps and any description are KEGG's general ones. This genome's genes are matched to them by orthology.
Only part of this genome's gene assignments is listed here.
Class: Environmental Information Processing > Membrane transport

Interactions and regulation (reference wiring, genes placed by orthology):
* Key: -> activation, -| inhibition, => induced expression, =| repressed expression, --- binding, -+- dissociation, ..> indirect effect, -/- lost interaction, ... state change.
* Sulfate/Thiosulfate is linked to cysT (relation type not given)
* Orthophosphate is linked to the complex of pstA + pstC + pstS (relation type not given)
* L-Lysine/L-Arginine/L-Ornithine is linked to the complex of Bsp3421_005056 [hisM] + Bsp3421_005057 [hisP] (relation type not given)
* L-Histidine is linked to the complex of Bsp3421_005057 [hisP] + Bsp3421_005056 [hisM] (relation type not given)
* Lipopolysaccharide is linked to Bsp3421_003252 [wzm] (relation type not given)
* Taurine is linked to tauA (relation type not given)
* L-Glutamate/L-Aspartate is linked to gltK (relation type not given)
* Lipo-oligosaccharide is linked to nodI (relation type not given)
* Fe3+ is linked to Bsp3421_001299 [afuB]/Bsp3421_001741 [afuB]/Bsp3421_003654 [afuB] (relation type not given)
* 2-Aminoethylphosphonate is linked to the complex of phnV + phnT + phnS + phnU (relation type not given)
* Lipopolysaccharide is linked to the complex of lptB + lptG + lptF (relation type not given)
* Maltose/Maltodextrin is linked to ugpC (relation type not given)
* Betaine/Choline/L-Proline is linked to Bsp3421_004276 [opuC] (relation type not given)
* Galactose oligosaccharide/Cyclomaltodextrin/Maltodextrin is linked to ugpC (relation type not given)
* L-Valine/L-Leucine/L-Isoleucine is linked to the complex of Bsp3421_006036 [livH] + Bsp3421_004876 [livK]/Bsp3421_006031 [livK]/Bsp3421_006059 [livK] (relation type not given)
* Melibiose/Raffinose/Isomaltotriose is linked to ugpC (relation type not given)
* Mannitol/D-Sorbitol is linked to ugpC (relation type not given)
* D-Methionine is linked to Bsp3421_003467 [metQ] (relation type not given)
* Urea is linked to the complex of urtE + urtD + urtC + urtB + urtA (relation type not given)
* Sucrose/Maltose/alpha,alpha-Trehalose is linked to ugpC (relation type not given)
* Dipeptide/Heme/5-Aminolevulinate is linked to the complex of Bsp3421_005805 [dppD] + Bsp3421_005808 [dppA] (relation type not given)
* Glutathione is linked to the complex of gsiD + gsiB (relation type not given)
* Cellobiose is linked to ugpC (relation type not given)
* alpha-1,5-L-Arabinobiose/alpha-1,5-L-Arabinotriose/alpha-1,5-L-Arabinotetraose is linked to ugpC (relation type not given)
* Chitobiose is linked to ugpC (relation type not given)
* Phospholipid is linked to the complex of Bsp3421_006312 [mlaF] + Bsp3421_001094 [mlaC] (relation type not given)
* Fe(III)hydroxamate is linked to Bsp3421_004338 [fhuC] (relation type not given)
* D-Glucose/D-Mannose is linked to the complex of ugpC + Bsp3421_003359 [gtsB] (relation type not given)
* L-Arabinose is linked to the complex of araG + araH (relation type not given)
* AI-2/D-Ribose/D-Xylose is linked to Bsp3421_002193 [rbsB] (relation type not given)
* sn-Glycerol 3-phosphate is linked to the complex of ugpE + ugpB (relation type not given)

Genes:
* Bsp3421_006036: branched-chain amino acid ABC transporter permease [K01997]
* Bsp3421_004876: branched-chain amino acid ABC transporter substrate-binding protein [K01999]
* Bsp3421_006031: ABC transporter substrate-binding protein [K01999]
* Bsp3421_006059: branched-chain amino acid ABC transporter substrate-binding protein [K01999]
* Bsp3421_001299: iron ABC transporter permease [K02011]
* Bsp3421_001741: iron ABC transporter permease [K02011]
* Bsp3421_003654: iron ABC transporter permease [K02011]
* pstC (Bsp3421_003765): phosphate transport system permease protein [K02037]
* pstA (Bsp3421_003766): phosphate transport system permease protein [K02038]
* pstS (Bsp3421_003764): phosphate transport system substrate-binding protein [K02040]
* cysT (Bsp3421_004384): sulfate/thiosulfate transport system permease protein [K02046]
* Bsp3421_006312: ABC transporter ATP-binding protein [K02065]
* Bsp3421_003467: MetQ/NlpA family ABC transporter substrate-binding protein [K02073]
* macB (Bsp3421_001652): macrolide transport system ATP-binding/permease protein [K05685; EC 7.6.2.-]
* ugpB (Bsp3421_006292): sn-glycerol 3-phosphate transport system substrate-binding protein [K05813]
* ugpE (Bsp3421_006294): sn-glycerol 3-phosphate transport system permease protein [K05815]
* Bsp3421_004276: ABC transporter substrate-binding protein [K05845]
* lptB (Bsp3421_005526): lipopolysaccharide export system ATP-binding protein [K06861; EC 7.5.2.5]
* lptF (Bsp3421_005134): lipopolysaccharide export system permease protein [K07091]
* Bsp3421_001094: ABC transporter substrate-binding protein [K07323]
* Bsp3421_003252: ABC transporter permease [K09690]
* nodI (Bsp3421_004390): lipooligosaccharide transport system ATP-binding protein [K09695]
* gltK (Bsp3421_006573): glutamate/aspartate transport system permease protein [K10002]
* Bsp3421_005056: ABC transporter permease [K10015]
* Bsp3421_005057: ABC transporter ATP-binding protein [K10017; EC 7.4.2.1]
* ugpC (Bsp3421_003361): multiple sugar transport system ATP-binding protein [K10112; EC 7.5.2.-]
* Bsp3421_002193: sugar ABC transporter substrate-binding protein [K10439]
* araH (Bsp3421_006526): L-arabinose transport system permease protein [K10538]
* araG (Bsp3421_006525): L-arabinose transport system ATP-binding protein [K10539; EC 7.5.2.12]
* Bsp3421_004338: ABC transporter ATP-binding protein [K10829; EC 7.2.2.16]
* Bsp3421_002001: type I secretion system permease/ATPase [K11004]
* Bsp3421_002930: type I secretion system permease/ATPase [K11004]
* phnS (Bsp3421_001317): 2-aminoethylphosphonate transport system substrate-binding protein [K11081]
* phnV (Bsp3421_001320): 2-aminoethylphosphonate transport system permease protein [K11082]
* phnU (Bsp3421_001319): 2-aminoethylphosphonate transport system permease protein [K11083]
* phnT (Bsp3421_001318): 2-aminoethylphosphonate transport system ATP-binding protein [K11084]
* msbA (Bsp3421_004934): lipid A export permease/ATP-binding protein MsbA [K11085; EC 7.5.2.6]
* lptG (Bsp3421_005135): lipopolysaccharide export system permease protein [K11720]
* urtA (Bsp3421_003283): urea transport system substrate-binding protein [K11959]
* urtB (Bsp3421_003282): urea transport system permease protein [K11960]
* urtC (Bsp3421_003281): urea transport system permease protein [K11961]
* urtD (Bsp3421_003280): urea transport system ATP-binding protein [K11962]
* urtE (Bsp3421_003279): urea transport system ATP-binding protein [K11963]
* Bsp3421_005808: ABC transporter substrate-binding protein [K12368]
* Bsp3421_005805: ABC transporter ATP-binding protein [K12371]
* gsiB (Bsp3421_002446): glutathione transport system substrate-binding protein [K13889]
* gsiD (Bsp3421_002444): glutathione transport system permease protein [K13891]
* Bsp3421_001002: ABC transporter permease [K13895]
* tauA (Bsp3421_005642): taurine transport system substrate-binding protein [K15551]
* Bsp3421_003359: sugar ABC transporter permease [K17316]
